BiGGr 562_29093: Valine, leucine, and isoleucine metabolism
Organism: Escherichia coli (genome 562.29093)
16 reactions and 16 genes.
The model file names no subsystems; reactions are grouped by the subsystem or pathway that their identifiers have in BiGG, VMH, KEGG or MetaCyc, so a group may be only a fragment of its pathway.

reaction | equation | compartment | EC | gene rule | PMID
IPMD: 3-isopropylmalate dehydrogenase | (2R,3S)-3-isopropylmalate(2-) + NAD(1-) → (2S)-2-isopropyl-3-oxosuccinate(2-) + hydron + NADH(2-) | cytosol | 1.1.1.85 | ALAOHMFO_04019 or ALAOHMFO_05545 | -
OMCDC: 2-Oxo-4-methyl-3-carboxypentanoate decarboxylation | (2S)-2-isopropyl-3-oxosuccinate(2-) + hydron → 4-methyl-2-oxopentanoate + CO2 | cytosol | 1.1.1.85 | none (spontaneous) | -
LEUTAi: leucine transaminase (irreversible) | 4-methyl-2-oxopentanoate + L-glutamate(1-) → 2-oxoglutarate(2-) + L-leucine zwitterion | cytosol | 2.6.1.42, 2.6.1.6, 2.6.1.67 | ALAOHMFO_03119 or ALAOHMFO_03493 | -
ILETA: isoleucine transaminase | 2-oxoglutarate(2-) + L-isoleucine zwitterion ⇌ (S)-3-methyl-2-oxovalerate + L-glutamate(1-) | cytosol | 2.6.1.42 | ALAOHMFO_03119 | -
VALTA: valine transaminase | 2-oxoglutarate(2-) + L-valine zwitterion ⇌ 3-methyl-2-oxobutanoate + L-glutamate(1-) | cytosol | 2.6.1.42, 2.6.1.6 | ALAOHMFO_03119 | -
IPPS: 2-isopropylmalate synthase | 3-methyl-2-oxobutanoate + acetyl-CoA(4-) + H2O → (2S)-2-isopropylmalate(2-) + coenzyme A(4-) + hydron | cytosol | 2.3.3.13 | ALAOHMFO_04020 | -
IPPMIb: 2-isopropylmalate hydratase | 2-isopropylmaleate(2-) + H2O ⇌ (2S)-2-isopropylmalate(2-) | cytosol | 4.2.1.33 | ALAOHMFO_04017 and ALAOHMFO_04018 | -
ACHBS: 2-aceto-2-hydroxybutanoate synthase | 2-oxobutanoate + hydron + pyruvate → (S)-2-acetyl-2-hydroxybutanoate + CO2 | cytosol | 2.2.1.6 | (ALAOHMFO_03014 and ALAOHMFO_03015) or (ALAOHMFO_04022 and ALAOHMFO_04023) | -
KARA2: ketol-acid reductoisomerase (2-Acetolactate) | (S)-2-acetyl-2-hydroxybutanoate + hydron + NADPH(4-) ⇌ (2R,3R)-2,3-dihydroxy-3-methylpentanoate + NADP(3-) | cytosol | 1.1.1.86 | ALAOHMFO_03124 | -
DHAD2: Dihydroxy-acid dehydratase (2,3-dihydroxy-3-methylpentanoate) | (2R,3R)-2,3-dihydroxy-3-methylpentanoate → (S)-3-methyl-2-oxovalerate + H2O | cytosol | 4.2.1.9 | ALAOHMFO_03121 | -
KARA1: ketol-acid reductoisomerase (2,3-dihydroxy-3-methylbutanoate) | (R)-2,3-dihydroxy-3-methylbutanoate + NADP(3-) ⇌ (2S)-2-hydroxy-2-methyl-3-oxobutanoate + hydron + NADPH(4-) | cytosol | 1.1.1.383, 1.1.1.86 | ALAOHMFO_03124 | -
ACLS: acetolactate synthase | hydron + 2 pyruvate → (2S)-2-hydroxy-2-methyl-3-oxobutanoate + CO2 | cytosol | 2.2.1.6 | (ALAOHMFO_04022 and ALAOHMFO_04023) or (ALAOHMFO_03014 and ALAOHMFO_03015) | -
VPAMTr: Valine-pyruvate aminotransferase | 3-methyl-2-oxobutanoate + L-alanine ⇌ pyruvate + L-valine zwitterion | cytosol | 2.6.1.66 | ALAOHMFO_02906 | -
DHAD1: dihydroxy-acid dehydratase (2,3-dihydroxy-3-methylbutanoate) | (R)-2,3-dihydroxy-3-methylbutanoate → 3-methyl-2-oxobutanoate + H2O | cytosol | 4.2.1.9 | ALAOHMFO_03121 | -
IPPMIa: 3-isopropylmalate dehydratase | (2R,3S)-3-isopropylmalate(2-) ⇌ 2-isopropylmaleate(2-) + H2O | cytosol | 4.2.1.33 | ALAOHMFO_04017 and ALAOHMFO_04018 | -
THRD_L: L-threonine deaminase | L-threonine zwitterion → 2-oxobutanoate + ammonium | cytosol | 4.3.1.19 | ALAOHMFO_03122 or ALAOHMFO_02453 | -